Metabolic pathways - Algoriphagus sp. NBT04N3 (part 2 of 6)
KEGG pathway algo01100
Organism: Algoriphagus sp. NBT04N3 (Prokaryotes > Bacteria > Bacteroidota > Algoriphagus)
Genes are placed on KEGG's reference pathway by orthology. The organism may not use every step.

## Deoxyribonucleotide biosynthesis, ADP/GDP/CDP/UDP => dATP/dGTP/dCTP/dUTP (module M00053, complete in this genome)
8. dUDP <=> dUTP. ATP + dUDP <=> ADP + dUTP (R02331, EC 2.7.4.6). Catalysed by nucleoside-diphosphate kinase: GYM62_18630.

## Gluconeogenesis, oxaloacetate => fructose-6P (module M00003, complete in this genome)
1. Oxaloacetate <=> Phosphoenolpyruvate. ATP + Oxaloacetate <=> ADP + Phosphoenolpyruvate + CO2 (R00341, EC 4.1.1.49). Catalysed by phosphoenolpyruvate carboxykinase (ATP): pckA (GYM62_06135).
2. Phosphoenolpyruvate <=> 2-Phospho-D-glycerate. Reaction R00658 (eno), as in step 9 of module M00001.
3. 2-Phospho-D-glycerate <=> 3-Phospho-D-glycerate. Reaction R01518 (GYM62_16980), as in step 8 of module M00001.
4. 3-Phospho-D-glycerate <=> 3-Phospho-D-glyceroyl phosphate. Reaction R01512 (GYM62_00765), as in step 7 of module M00001.
5. 3-Phospho-D-glyceroyl phosphate <=> D-Glyceraldehyde 3-phosphate. Reaction R01061 (gap), as in step 6 of module M00001.
6. D-Glyceraldehyde 3-phosphate <=> Glycerone phosphate. Reaction R01015 (GYM62_18035), as in step 5 of module M00001.
7. Glycerone phosphate + D-Glyceraldehyde 3-phosphate <=> D-Fructose 1,6-bisphosphate. Reaction R01068 (fbaA), as in step 4 of module M00001.
8. D-Fructose 1,6-bisphosphate <=> D-Fructose 6-phosphate. D-Fructose 1,6-bisphosphate + H2O <=> D-Fructose 6-phosphate + Orthophosphate (R00762, EC 3.1.3.11). Catalysed by fructose-1,6-bisphosphatase I: fbp (GYM62_20505).

## Tryptophan biosynthesis, chorismate => tryptophan (module M00023, complete in this genome)
1. Chorismate <=> Anthranilate. Chorismate + Ammonia <=> Anthranilate + Pyruvate + H2O (R00985, EC 4.1.3.27). Catalysed by anthranilate synthase component I: GYM62_01140; anthranilate synthase component II: GYM62_01145, GYM62_15560. Alternatively: Chorismate + L-Glutamine <=> Anthranilate + Pyruvate + L-Glutamate (R00986, EC 4.1.3.27). Catalysed by anthranilate synthase component I: GYM62_01140; anthranilate synthase component II: GYM62_01145, GYM62_15560.
2. Anthranilate <=> N-(5-Phospho-D-ribosyl)anthranilate. N-(5-Phospho-D-ribosyl)anthranilate + Diphosphate <=> Anthranilate + 5-Phospho-alpha-D-ribose 1-diphosphate (R01073, EC 2.4.2.18). Catalysed by anthranilate phosphoribosyltransferase: trpD (GYM62_01150).
3. N-(5-Phospho-D-ribosyl)anthranilate <=> 1-(2-Carboxyphenylamino)-1-deoxy-D-ribulose 5-phosphate (R03509, EC 5.3.1.24). Catalysed by phosphoribosylanthranilate isomerase: GYM62_01160.
4. 1-(2-Carboxyphenylamino)-1-deoxy-D-ribulose 5-phosphate <=> Indoleglycerol phosphate. 1-(2-Carboxyphenylamino)-1-deoxy-D-ribulose 5-phosphate <=> Indoleglycerol phosphate + CO2 + H2O (R03508, EC 4.1.1.48). Catalysed by indole-3-glycerol phosphate synthase: trpC (GYM62_01155).
5. Indoleglycerol phosphate <=> L-Tryptophan. L-Serine + Indoleglycerol phosphate <=> L-Tryptophan + D-Glyceraldehyde 3-phosphate + H2O (R02722, EC 4.2.1.20). Catalysed by tryptophan synthase alpha chain: GYM62_01170; tryptophan synthase beta chain: trpB (GYM62_01165).

## Lycopene biosynthesis, geranylgeranyl-PP => lycopene (module M00097, complete in this genome)
1. Geranylgeranyl diphosphate <=> Prephytoene diphosphate. 2 Geranylgeranyl diphosphate <=> Diphosphate + Prephytoene diphosphate (R02065, EC 2.5.1.32). Catalysed by 15-cis-phytoene synthase: GYM62_17090.
2. Prephytoene diphosphate <=> 15-cis-Phytoene. Prephytoene diphosphate <=> Diphosphate + 15-cis-Phytoene (R04218, EC 2.5.1.32). Catalysed by 15-cis-phytoene synthase: GYM62_17090.
3. 15-cis-Phytoene <=> 15,9'-dicis-Phytofluene. Reaction R09653. No gene is listed for this step.
4. 15,9'-dicis-Phytofluene <=> 9,15,9'-tricis-zeta-Carotene. Reaction R09654. No gene is listed for this step.
5. 9,15,9'-tricis-zeta-Carotene <=> 9,9'-dicis-zeta-Carotene. Reaction R09655. No gene is listed for this step.
6. 9,9'-dicis-zeta-Carotene <=> 7,9,9'-tricis-Neurosporene. Reaction R09656. No gene is listed for this step.
7. 7,9,9'-tricis-Neurosporene <=> 7,9,7',9'-tetracis-Lycopene. Reaction R09658. No gene is listed for this step.
8. 7,9,7',9'-tetracis-Lycopene <=> Lycopene. Reaction R07512. No gene is listed for this step.
9. From the product of step 2: 15-cis-Phytoene <=> all-trans-Phytofluene. 15-cis-Phytoene + Acceptor <=> all-trans-Phytofluene + Reduced acceptor (R09692, EC 1.3.99.28, 1.3.99.29, 1.3.99.31). Catalysed by phytoene desaturase: crtI (GYM62_17095).
10. all-trans-Phytofluene <=> all-trans-zeta-Carotene. all-trans-Phytofluene + Acceptor <=> all-trans-zeta-Carotene + Reduced acceptor (R04787, EC 1.3.99.28, 1.3.99.29, 1.3.99.31). Catalysed by phytoene desaturase: crtI.
11. all-trans-zeta-Carotene <=> all-trans-Neurosporene. all-trans-zeta-Carotene + Reduced acceptor + Oxygen <=> all-trans-Neurosporene + 2 H2O + Acceptor (R04798, EC 1.3.99.26, 1.3.99.28, 1.3.99.31). Catalysed by phytoene desaturase: crtI.
12. all-trans-Neurosporene <=> Lycopene. all-trans-Neurosporene + Reduced acceptor + Oxygen <=> Lycopene + Acceptor + 2 H2O (R04800, EC 1.3.99.26, 1.3.99.31). Catalysed by phytoene desaturase: crtI.

## Guanine ribonucleotide biosynthesis, IMP => GDP,GTP (module M00050, complete in this genome)
1. IMP <=> Xanthosine 5'-phosphate. IMP + NAD+ + H2O <=> Xanthosine 5'-phosphate + NADH + H+ (R01130, EC 1.1.1.205). Catalysed by IMP dehydrogenase: guaB (GYM62_18205).
2. Xanthosine 5'-phosphate <=> GMP. ATP + Xanthosine 5'-phosphate + Ammonia <=> AMP + Diphosphate + GMP (R01230, EC 6.3.5.2). Catalysed by GMP synthase (glutamine-hydrolysing): guaA (GYM62_05395). Alternatively: ATP + Xanthosine 5'-phosphate + L-Glutamine + H2O <=> AMP + Diphosphate + GMP + L-Glutamate (R01231, EC 6.3.5.2). Catalysed by GMP synthase (glutamine-hydrolysing): guaA.
3. GMP <=> GDP. ATP + GMP <=> ADP + GDP (R00332, EC 2.7.4.8). Catalysed by guanylate kinase: gmk (GYM62_19640).
4. GDP <=> GTP. ATP + GDP <=> ADP + GTP (R00330, EC 2.7.4.6). Catalysed by nucleoside-diphosphate kinase: GYM62_18630.

## Pyrimidine ribonucleotide biosynthesis, UMP => UDP/UTP,CDP/CTP (module M00052, complete in this genome)
1. UMP <=> UDP. ATP + UMP <=> ADP + UDP (R00158, EC 2.7.4.22). Catalysed by uridylate kinase: GYM62_14315.
2. UDP <=> UTP. ATP + UDP <=> ADP + UTP (R00156, EC 2.7.4.6). Catalysed by nucleoside-diphosphate kinase: GYM62_18630.
3. UTP <=> CTP. ATP + UTP + Ammonia <=> ADP + Orthophosphate + CTP (R00571, EC 6.3.4.2). Catalysed by CTP synthase: GYM62_01775. Alternatively: ATP + UTP + L-Glutamine + H2O <=> ADP + Orthophosphate + CTP + L-Glutamate (R00573, EC 6.3.4.2). Catalysed by CTP synthase: GYM62_01775.
4. CTP <=> CDP. ATP + CDP <=> ADP + CTP (R00570, EC 2.7.4.6). Catalysed by nucleoside-diphosphate kinase: GYM62_18630.

## Coenzyme A biosynthesis, pantothenate => CoA (module M00120, complete in this genome)
1. Pantothenate <=> D-4'-Phosphopantothenate. ATP + Pantothenate <=> ADP + D-4'-Phosphopantothenate (R03018, EC 2.7.1.33). Catalysed by type III pantothenate kinase: GYM62_16835, GYM62_18215.
2. D-4'-Phosphopantothenate <=> (R)-4'-Phosphopantothenoyl-L-cysteine. CTP + D-4'-Phosphopantothenate + L-Cysteine <=> CMP + Diphosphate + (R)-4'-Phosphopantothenoyl-L-cysteine (R04231, EC 6.3.2.5). Catalysed by phosphopantothenoylcysteine decarboxylase / phosphopantothenate---cysteine ligase: coaBC (GYM62_13965).
3. (R)-4'-Phosphopantothenoyl-L-cysteine <=> Pantetheine 4'-phosphate. (R)-4'-Phosphopantothenoyl-L-cysteine <=> Pantetheine 4'-phosphate + CO2 (R03269, EC 4.1.1.36). Catalysed by phosphopantothenoylcysteine decarboxylase / phosphopantothenate---cysteine ligase: coaBC.
4. Pantetheine 4'-phosphate <=> Dephospho-CoA. ATP + Pantetheine 4'-phosphate <=> Diphosphate + Dephospho-CoA (R03035, EC 2.7.7.3). Catalysed by pantetheine-phosphate adenylyltransferase: coaD (GYM62_10115).
5. Dephospho-CoA <=> CoA. ATP + Dephospho-CoA <=> ADP + CoA (R00130, EC 2.7.1.24). Catalysed by dephospho-CoA kinase: GYM62_15925.

## Galacturonate degradation, bacteria, galacturonate => pyruvate + glyceraldehyde-3P (module M00631, complete in this genome)
1. D-Galacturonate <=> D-Tagaturonate (R01983, EC 5.3.1.12). Catalysed by glucuronate isomerase: uxaC (GYM62_08635).
2. D-Tagaturonate <=> D-Altronate. D-Altronate + NAD+ <=> D-Tagaturonate + NADH + H+ (R02555, EC 1.1.1.58). Catalysed by tagaturonate reductase: GYM62_00965.
3. D-Altronate <=> 2-Dehydro-3-deoxy-D-gluconate. D-Altronate <=> 2-Dehydro-3-deoxy-D-gluconate + H2O (R01540, EC 4.2.1.7). Catalysed by altronate hydrolase: GYM62_00970.
4. 2-Dehydro-3-deoxy-D-gluconate <=> 2-Dehydro-3-deoxy-6-phospho-D-gluconate. ATP + 2-Dehydro-3-deoxy-D-gluconate <=> ADP + 2-Dehydro-3-deoxy-6-phospho-D-gluconate (R01541, EC 2.7.1.45). Catalysed by 2-dehydro-3-deoxygluconokinase: GYM62_06795.
5. 2-Dehydro-3-deoxy-6-phospho-D-gluconate <=> Pyruvate + D-Glyceraldehyde 3-phosphate. 2-Dehydro-3-deoxy-6-phospho-D-gluconate <=> D-Glyceraldehyde 3-phosphate + Pyruvate (R05605, EC 4.1.2.14). Catalysed by 2-dehydro-3-deoxyphosphogluconate aldolase / (4S)-4-hydroxy-2-oxoglutarate aldolase: GYM62_06800.

## Methionine degradation (module M00035, complete in this genome)
1. L-Methionine <=> S-Adenosyl-L-methionine. Orthophosphate + Diphosphate + S-Adenosyl-L-methionine <=> ATP + L-Methionine + H2O (R00177, EC 2.5.1.6). Catalysed by S-adenosylmethionine synthetase: GYM62_19600.
2. S-Adenosyl-L-methionine <=> S-Adenosyl-L-homocysteine. S-Adenosyl-L-methionine + DNA cytosine <=> S-Adenosyl-L-homocysteine + 5-Methylcytosine in DNA (R04858, EC 2.1.1.37). Catalysed by DNA (cytosine-5)-methyltransferase 1: GYM62_06485, GYM62_06515.
3. S-Adenosyl-L-homocysteine <=> L-Homocysteine. S-Adenosyl-L-homocysteine + H2O <=> Adenosine + L-Homocysteine (R00192, EC 3.13.2.1). Catalysed by adenosylhomocysteinase: GYM62_11580.
4. L-Serine + L-Homocysteine <=> L-Cystathionine. L-Serine + L-Homocysteine <=> L-Cystathionine + H2O (R01290, EC 4.2.1.22). Catalysed by cystathionine beta-synthase: GYM62_02270.

## Adenine ribonucleotide biosynthesis, IMP => ADP,ATP (module M00049, complete in this genome)
1. IMP <=> N6-(1,2-Dicarboxyethyl)-AMP. GTP + IMP + L-Aspartate <=> GDP + Orthophosphate + N6-(1,2-Dicarboxyethyl)-AMP (R01135, EC 6.3.4.4). Catalysed by adenylosuccinate synthase: GYM62_02665.
2. N6-(1,2-Dicarboxyethyl)-AMP <=> AMP. N6-(1,2-Dicarboxyethyl)-AMP <=> Fumarate + AMP (R01083, EC 4.3.2.2). Catalysed by adenylosuccinate lyase: purB.
3. AMP <=> ADP. ATP + AMP <=> 2 ADP (R00127, EC 2.7.4.3). Catalysed by adenylate kinase: GYM62_00270.
4. ADP <=> ATP. ATP + NDP <=> ADP + Nucleoside triphosphate (R00331, EC 2.7.4.6). Catalysed by nucleoside-diphosphate kinase: GYM62_18630.

## CMP-KDO biosynthesis, ribulose-5P => CMP-KDO (module M00063, complete in this genome)
1. D-Ribulose 5-phosphate <=> D-Arabinose 5-phosphate. D-Arabinose 5-phosphate <=> D-Ribulose 5-phosphate (R01530, EC 5.3.1.13). Catalysed by arabinose-5-phosphate isomerase: GYM62_12775.
2. D-Arabinose 5-phosphate <=> 3-Deoxy-D-manno-octulosonate 8-phosphate. 3-Deoxy-D-manno-octulosonate 8-phosphate + Orthophosphate <=> Phosphoenolpyruvate + D-Arabinose 5-phosphate + H2O (R03254, EC 2.5.1.55). Catalysed by 2-dehydro-3-deoxyphosphooctonate aldolase (KDO 8-P synthase): kdsA (GYM62_05340).
3. 3-Deoxy-D-manno-octulosonate 8-phosphate <=> 3-Deoxy-D-manno-octulosonate. 3-Deoxy-D-manno-octulosonate 8-phosphate + H2O <=> 3-Deoxy-D-manno-octulosonate + Orthophosphate (R03350, EC 3.1.3.45). Catalysed by 3-deoxy-D-manno-octulosonate 8-phosphate phosphatase (KDO 8-P phosphatase): GYM62_05335.
4. 3-Deoxy-D-manno-octulosonate <=> CMP-3-deoxy-D-manno-octulosonate. CTP + 3-Deoxy-D-manno-octulosonate <=> Diphosphate + CMP-3-deoxy-D-manno-octulosonate (R03351, EC 2.7.7.38). Catalysed by 3-deoxy-manno-octulosonate cytidylyltransferase (CMP-KDO synthetase): kdsB (GYM62_04150).

## Histidine degradation, histidine => N-formiminoglutamate => glutamate (module M00045, complete in this genome)
1. L-Histidine <=> Urocanate. L-Histidine <=> Urocanate + Ammonia (R01168, EC 4.3.1.3). Catalysed by histidine ammonia-lyase: hutH (GYM62_04380).
2. Urocanate <=> 4-Imidazolone-5-propanoate. 4-Imidazolone-5-propanoate <=> Urocanate + H2O (R02914, EC 4.2.1.49). Catalysed by urocanate hydratase: GYM62_04370.
3. 4-Imidazolone-5-propanoate <=> N-Formimino-L-glutamate. 4-Imidazolone-5-propanoate + H2O <=> N-Formimino-L-glutamate (R02288, EC 3.5.2.7). Catalysed by imidazolonepropionase: GYM62_04375.
4. N-Formimino-L-glutamate <=> N-Formyl-L-glutamate. Reaction R02286. No gene is listed for this step.
5. N-Formyl-L-glutamate <=> L-Glutamate. Reaction R00525. No gene is listed for this step.
* Alternative to steps 4-5: N-Formimino-L-glutamate <=> L-Glutamate. N-Formimino-L-glutamate + H2O <=> L-Glutamate + Formamide (R02285, EC 3.5.3.8). Catalysed by formiminoglutamase: hutG (GYM62_04360).

## Isoleucine biosynthesis, pyruvate => 2-oxobutanoate (module M00535, complete in this genome)
1. Pyruvate <=> (R)-2-Methylmalate. Acetyl-CoA + Pyruvate + H2O <=> (R)-2-Methylmalate + CoA (R07399, EC 2.3.3.21). Catalysed by (R)-citramalate synthase: GYM62_00570.
2. (R)-2-Methylmalate <=> 2-Methylmaleate. (R)-2-Methylmalate <=> 2-Methylmaleate + H2O (R03896, EC 4.2.1.35). Catalysed by 3-isopropylmalate/(R)-2-methylmalate dehydratase large subunit: leuC (GYM62_00560); 3-isopropylmalate/(R)-2-methylmalate dehydratase small subunit: leuD (GYM62_00565).
3. 2-Methylmaleate <=> D-erythro-3-Methylmalate. 2-Methylmaleate + H2O <=> D-erythro-3-Methylmalate (R03898, EC 4.2.1.35). Catalysed by 3-isopropylmalate/(R)-2-methylmalate dehydratase large subunit: leuC; 3-isopropylmalate/(R)-2-methylmalate dehydratase small subunit: leuD.
4. D-erythro-3-Methylmalate <=> 2-Oxobutanoate. 2-Oxobutanoate + CO2 + NADH + H+ <=> D-erythro-3-Methylmalate + NAD+ (R00994, EC 1.1.1.85). Catalysed by 3-isopropylmalate dehydrogenase: leuB (GYM62_00575).

## Glycine cleavage system (module M00621, complete in this genome)
1. Glycine + Lipoylprotein <=> [Protein]-S8-aminomethyldihydrolipoyllysine + CO2 (R03425, EC 1.4.4.2). Catalysed by glycine cleavage system P protein (glycine dehydrogenase): gcvP (GYM62_20590).
2. [Protein]-S8-aminomethyldihydrolipoyllysine + Tetrahydrofolate <=> Dihydrolipoylprotein + 5,10-Methylenetetrahydrofolate + Ammonia (R04125, EC 2.1.2.10). Catalysed by glycine cleavage system T protein (aminomethyltransferase): gcvT (GYM62_04290).
3. Dihydrolipoylprotein <=> Lipoylprotein. Dihydrolipoylprotein + NAD+ <=> Lipoylprotein + NADH + H+ (R03815, EC 1.8.1.4). Catalysed by dihydrolipoyl dehydrogenase: lpdA.
4. From the substrate of step 2: Glycine + Tetrahydrofolate <=> Ammonia + 5,10-Methylenetetrahydrofolate. Glycine + Tetrahydrofolate + NAD+ <=> 5,10-Methylenetetrahydrofolate + Ammonia + CO2 + NADH + H+ (R01221, EC 1.4.1.27). Catalysed by glycine cleavage system P protein (glycine dehydrogenase): gcvP; dihydrolipoyl dehydrogenase: lpdA; glycine cleavage system T protein (aminomethyltransferase): gcvT; glycine cleavage system H protein: gcvH (GYM62_11445).

## Leucine biosynthesis, 2-oxoisovalerate => 2-oxoisocaproate (module M00432, complete in this genome)
1. 3-Methyl-2-oxobutanoic acid + Acetyl-CoA <=> alpha-Isopropylmalate. alpha-Isopropylmalate + CoA <=> Acetyl-CoA + 3-Methyl-2-oxobutanoic acid + H2O (R01213, EC 2.3.3.13). Catalysed by 2-isopropylmalate synthase: GYM62_00555.
2. alpha-Isopropylmalate => (2R,3S)-3-Isopropylmalate. alpha-Isopropylmalate <=> 2-Isopropylmaleate + H2O (R03968, EC 4.2.1.33). Catalysed by 3-isopropylmalate/(R)-2-methylmalate dehydratase large subunit: leuC; 3-isopropylmalate/(R)-2-methylmalate dehydratase small subunit: leuD. Then: (2R,3S)-3-Isopropylmalate <=> 2-Isopropylmaleate + H2O (R04001, EC 4.2.1.33). Catalysed by 3-isopropylmalate/(R)-2-methylmalate dehydratase large subunit: leuC; 3-isopropylmalate/(R)-2-methylmalate dehydratase small subunit: leuD.
3. (2R,3S)-3-Isopropylmalate <=> 4-Methyl-2-oxopentanoate. (2R,3S)-3-Isopropylmalate + NAD+ <=> (2S)-2-Isopropyl-3-oxosuccinate + NADH + H+ (R04426, EC 1.1.1.85). Catalysed by 3-isopropylmalate dehydrogenase: leuB. Then: 4-Methyl-2-oxopentanoate + CO2 <=> (2S)-2-Isopropyl-3-oxosuccinate (R01652). Non-enzymatic.

## Fatty acid biosynthesis, initiation (module M00082, complete in this genome)
1. Acetyl-CoA <=> Malonyl-CoA. ATP + Acetyl-CoA + HCO3- <=> ADP + Orthophosphate + Malonyl-CoA (R00742, EC 6.4.1.2). Catalysed by acetyl-CoA carboxylase, biotin carboxylase subunit: accC (GYM62_07685), accC (GYM62_09895); acetyl-CoA carboxylase carboxyl transferase subunit alpha: GYM62_09775; acetyl-CoA carboxylase carboxyl transferase subunit beta: GYM62_16045; acetyl-CoA carboxylase biotin carboxyl carrier protein: accB (GYM62_09890).
2. Malonyl-CoA <=> Malonyl-[acyl-carrier protein]. Malonyl-CoA + Acyl-carrier protein <=> CoA + Malonyl-[acyl-carrier protein] (R01626, EC 2.3.1.39). Catalysed by [acyl-carrier-protein] S-malonyltransferase: fabD (GYM62_13320).
3. From the substrate of step 1: Acetyl-CoA <=> Acetyl-[acyl-carrier protein]. Reaction R01624. No gene is listed for this step.
4. Acetyl-[acyl-carrier protein] + Malonyl-[acyl-carrier protein] <=> Acetoacetyl-[acp]. Reaction R04355 (fabF), as in step 1 of module M00083.
* Alternative to steps 3-4: Acetyl-CoA + Malonyl-[acyl-carrier protein] <=> Acetoacetyl-[acp]. Acetyl-CoA + Malonyl-[acyl-carrier protein] <=> Acetoacetyl-[acp] + CoA + CO2 (R10707, EC 2.3.1.180). Catalysed by 3-oxoacyl-[acyl-carrier-protein] synthase III: GYM62_04835, GYM62_09880.

## dTDP-L-Rha biosynthesis, Glc-1P => dTDP-L-Rha (module M00793, complete in this genome)
1. D-Glucose 1-phosphate <=> dTDP-glucose. dTTP + D-Glucose 1-phosphate <=> Diphosphate + dTDP-glucose (R02328, EC 2.7.7.24). Catalysed by glucose-1-phosphate thymidylyltransferase: rfbA (GYM62_07430).
2. dTDP-glucose <=> dTDP-4-oxo-6-deoxy-D-glucose. dTDP-glucose <=> dTDP-4-oxo-6-deoxy-D-glucose + H2O (R06513, EC 4.2.1.46). Catalysed by dTDP-glucose 4,6-dehydratase: rfbB (GYM62_07720).
3. dTDP-4-oxo-6-deoxy-D-glucose <=> dTDP-4-dehydro-beta-L-rhamnose (R06514, EC 5.1.3.13). Catalysed by dTDP-4-dehydrorhamnose 3,5-epimerase: rfbC (GYM62_16905).
4. dTDP-4-dehydro-beta-L-rhamnose <=> dTDP-L-rhamnose. dTDP-L-rhamnose + NADP+ <=> dTDP-4-dehydro-beta-L-rhamnose + NADPH + H+ (R02777, EC 1.1.1.133). Catalysed by dTDP-4-dehydrorhamnose reductase: GYM62_13470.

## Lipoic acid biosynthesis, plants and bacteria, octanoyl-ACP => dihydrolipoyl-E2/H (module M00881, complete in this genome)
1. Octanoyl-[acp] <=> [Lipoyl-carrier protein E2]-N6-octanoyl-L-lysine. Octanoyl-[acp] + Lipoyl-carrier protein E2 <=> [Lipoyl-carrier protein E2]-N6-octanoyl-L-lysine + Acyl-carrier protein (R12427, EC 2.3.1.181). Catalysed by lipoyl(octanoyl) transferase: lipB (GYM62_20660).
2. [Lipoyl-carrier protein E2]-N6-octanoyl-L-lysine <=> Enzyme N6-(dihydrolipoyl)lysine. [Lipoyl-carrier protein E2]-N6-octanoyl-L-lysine + [Fe-S] cluster scaffold protein carrying a [4Fe-4S]2+ cluster + 2 S-Adenosyl-L-methionine + 2 Reduced [2Fe-2S] ferredoxin + 8 H+ <=> Enzyme N6-(dihydrolipoyl)lysine + [Fe-S] cluster scaffold protein + 2 Hydrogen sulfide + 4 Fe2+ + 2 L-Methionine + 2 5'-Deoxyadenosine + 2 Oxidized [2Fe-2S] ferredoxin (R12423, EC 2.8.1.8). Catalysed by lipoyl synthase: lipA (GYM62_00215).
3. From the substrate of step 1: Octanoyl-[acp] <=> [Glycine cleavage system H]-N6-octanoyl-L-lysine. Octanoyl-[acp] + Glycine cleavage system H <=> [Glycine cleavage system H]-N6-octanoyl-L-lysine + Acyl-carrier protein (R12428, EC 2.3.1.181). Catalysed by lipoyl(octanoyl) transferase: lipB.
4. [Glycine cleavage system H]-N6-octanoyl-L-lysine <=> Dihydrolipoylprotein. [Glycine cleavage system H]-N6-octanoyl-L-lysine + [Fe-S] cluster scaffold protein carrying a [4Fe-4S]2+ cluster + 2 S-Adenosyl-L-methionine + 2 Reduced [2Fe-2S] ferredoxin + 8 H+ <=> Dihydrolipoylprotein + [Fe-S] cluster scaffold protein + 2 Hydrogen sulfide + 4 Fe2+ + 2 L-Methionine + 2 5'-Deoxyadenosine + 2 Oxidized [2Fe-2S] ferredoxin (R12424, EC 2.8.1.8). Catalysed by lipoyl synthase: lipA.

## Proline metabolism (module M00972, complete in this genome)
1. L-Ornithine <=> L-Glutamate 5-semialdehyde. L-Ornithine + 2-Oxoglutarate <=> L-Glutamate 5-semialdehyde + L-Glutamate (R00667, EC 2.6.1.13). Catalysed by ornithine--oxo-acid transaminase: rocD (GYM62_13670).
2. L-Glutamate 5-semialdehyde <=> (S)-1-Pyrroline-5-carboxylate. L-Glutamate 5-semialdehyde <=> (S)-1-Pyrroline-5-carboxylate + H2O (R03314). Non-enzymatic.
3. (S)-1-Pyrroline-5-carboxylate <=> L-Proline. L-Proline + NAD+ <=> (S)-1-Pyrroline-5-carboxylate + NADH + H+ (R01248, EC 1.5.1.2). Catalysed by pyrroline-5-carboxylate reductase: proC (GYM62_07735). Alternatively: L-Proline + NADP+ <=> (S)-1-Pyrroline-5-carboxylate + NADPH + H+ (R01251, EC 1.5.1.2). Catalysed by pyrroline-5-carboxylate reductase: proC.
4. L-Proline <=> (S)-1-Pyrroline-5-carboxylate. L-Proline + Quinone <=> (S)-1-Pyrroline-5-carboxylate + Hydroquinone (R01253, EC 1.5.5.2). Catalysed by proline dehydrogenase: GYM62_08430.

## Astaxanthin biosynthesis, beta-carotene => astaxanthin (module M01044, complete in this genome)
1. beta-Carotene <=> Echinenone. beta-Carotene + 2 Reduced acceptor + 2 Oxygen <=> Echinenone + 2 Acceptor + 3 H2O (R05345, EC 1.14.99.63). Catalysed by beta-carotene/zeaxanthin 4-ketolase: GYM62_17075.
2. Echinenone <=> Canthaxanthin. Echinenone + 2 Reduced acceptor + 2 Oxygen <=> Canthaxanthin + 2 Acceptor + 3 H2O (R07563, EC 1.14.99.63). Catalysed by beta-carotene/zeaxanthin 4-ketolase: GYM62_17075.
3. Canthaxanthin <=> Phoenicoxanthin. Canthaxanthin + 2 Reduced ferredoxin + H+ + Oxygen <=> Phoenicoxanthin + 2 Oxidized ferredoxin + H2O (R07568, EC 1.14.15.24). Catalysed by beta-carotene 3-hydroxylase: GYM62_17110.
4. Phoenicoxanthin <=> Astaxanthin. Phoenicoxanthin + 2 Reduced ferredoxin + H+ + Oxygen <=> Astaxanthin + 2 Oxidized ferredoxin + H2O (R07572, EC 1.14.15.24). Catalysed by beta-carotene 3-hydroxylase: GYM62_17110.

## dTDP-D-Fuc4NAc biosynthesis, Glc-1P => dTDP-D-Fuc4NAc (module M01025, complete in this genome)
1. D-Glucose 1-phosphate <=> dTDP-glucose. Reaction R02328 (rfbA), as in step 1 of module M00793.
2. dTDP-glucose <=> dTDP-4-oxo-6-deoxy-D-glucose. Reaction R06513 (rfbB), as in step 2 of module M00793.
3. dTDP-4-oxo-6-deoxy-D-glucose <=> dTDP-4-amino-4,6-dideoxy-D-galactose. dTDP-4-amino-4,6-dideoxy-D-galactose + 2-Oxoglutarate <=> dTDP-4-oxo-6-deoxy-D-glucose + L-Glutamate (R04438, EC 2.6.1.59). Catalysed by dTDP-4-amino-4,6-dideoxygalactose transaminase: rffA (GYM62_03990).
4. dTDP-4-amino-4,6-dideoxy-D-galactose <=> dTDP-4-acetamido-4,6-dideoxy-alpha-D-galactose. Acetyl-CoA + dTDP-4-amino-4,6-dideoxy-D-galactose <=> CoA + dTDP-4-acetamido-4,6-dideoxy-alpha-D-galactose (R10142, EC 2.3.1.210). Catalysed by dTDP-4-amino-4,6-dideoxy-D-galactose acyltransferase: GYM62_03975.

## Zeaxanthin biosynthesis, lycopene => beta-carotene => zeaxanthin (module M01045, complete in this genome)
1. Lycopene <=> gamma-Carotene (R05341, EC 5.5.1.19). Catalysed by lycopene beta-cyclase: GYM62_08790.
2. gamma-Carotene <=> beta-Carotene (R03824, EC 5.5.1.19). Catalysed by lycopene beta-cyclase: GYM62_08790.
3. beta-Carotene => beta-Cryptoxanthin. beta-Carotene + 2 Reduced ferredoxin + H+ + Oxygen <=> beta-Cryptoxanthin + 2 Oxidized ferredoxin + H2O (R07558, EC 1.14.15.24). Catalysed by beta-carotene 3-hydroxylase: GYM62_17110.
4. beta-Cryptoxanthin => Zeaxanthin. beta-Cryptoxanthin + 2 Reduced ferredoxin + H+ + Oxygen <=> Zeaxanthin + 2 Oxidized ferredoxin + H2O (R07559, EC 1.14.15.24). Catalysed by beta-carotene 3-hydroxylase: GYM62_17110.

## Proline biosynthesis, glutamate => proline (module M00015, complete in this genome)
1. L-Glutamate <=> L-Glutamyl 5-phosphate. ATP + L-Glutamate <=> ADP + L-Glutamyl 5-phosphate (R00239, EC 2.7.2.11). Catalysed by glutamate 5-kinase: proB (GYM62_01210).
2. L-Glutamyl 5-phosphate <=> L-Glutamate 5-semialdehyde. L-Glutamate 5-semialdehyde + Orthophosphate + NADP+ <=> L-Glutamyl 5-phosphate + NADPH + H+ (R03313, EC 1.2.1.41). Catalysed by glutamate-5-semialdehyde dehydrogenase: GYM62_01205.
3. L-Glutamate 5-semialdehyde <=> (S)-1-Pyrroline-5-carboxylate. L-Glutamate 5-semialdehyde <=> (S)-1-Pyrroline-5-carboxylate + H2O (R03314). Non-enzymatic.
4. (S)-1-Pyrroline-5-carboxylate <=> L-Proline. Reaction R01251 (proC), as in step 3 of module M00972.

## Phosphatidylethanolamine (PE) biosynthesis, PA => PS => PE (module M00093, complete in this genome)
1. Phosphatidate <=> CDP-diacylglycerol. CTP + Phosphatidate <=> Diphosphate + CDP-diacylglycerol (R01799, EC 2.7.7.41). Catalysed by phosphatidate cytidylyltransferase: GYM62_20095.
2. CDP-diacylglycerol <=> Phosphatidylserine. CDP-diacylglycerol + L-Serine <=> CMP + Phosphatidylserine (R01800, EC 2.7.8.8). Catalysed by CDP-diacylglycerol---serine O-phosphatidyltransferase: pssA (GYM62_11490).
3. Phosphatidylserine <=> Phosphatidylethanolamine. Phosphatidylserine <=> Phosphatidylethanolamine + CO2 (R02055, EC 4.1.1.65). Catalysed by phosphatidylserine decarboxylase: GYM62_20105.

## GDP-L-Fuc biosynthesis, GDP-Man => GDP-L-Fuc (module M01016, complete in this genome)
1. GDP-mannose <=> GDP-4-dehydro-6-deoxy-D-mannose. GDP-mannose <=> GDP-4-dehydro-6-deoxy-D-mannose + H2O (R00888, EC 4.2.1.47). Catalysed by GDPmannose 4,6-dehydratase: gmd (GYM62_09370).
2. GDP-4-dehydro-6-deoxy-D-mannose <=> GDP-L-fucose. GDP-L-fucose + NADP+ <=> GDP-4-dehydro-6-deoxy-D-mannose + NADPH + H+ (R05692, EC 1.1.1.271). Catalysed by GDP-L-fucose synthase: GYM62_09380.

## UDP-GlcA/GalA biosynthesis, UDP-Glc => UDP-GlcA => UDP-GalA (module M00999, complete in this genome)
1. UDP-glucose <=> UDP-glucuronate. UDP-glucose + H2O + 2 NAD+ <=> UDP-glucuronate + 2 NADH + 2 H+ (R00286, EC 1.1.1.22). Catalysed by UDPglucose 6-dehydrogenase: GYM62_03675.
2. UDP-glucuronate <=> UDP-D-galacturonate (R01385, EC 5.1.3.6). Catalysed by UDP-glucuronate 4-epimerase: GYM62_07725.

## beta-Oxidation (module M00087, partly present)
1. Palmitoyl-CoA <=> trans-Hexadec-2-enoyl-CoA. Palmitoyl-CoA + FAD <=> trans-Hexadec-2-enoyl-CoA + FADH2 (R01279, EC 1.3.8.7, 1.3.8.8). Catalysed by acyl-CoA dehydrogenase: GYM62_05920; long-chain-acyl-CoA dehydrogenase: GYM62_08675.
2. trans-Hexadec-2-enoyl-CoA <=> (S)-3-Hydroxyhexadecanoyl-CoA. Reaction R04738. No gene is listed for this step.
3. (S)-3-Hydroxyhexadecanoyl-CoA <=> 3-Oxopalmitoyl-CoA. (S)-3-Hydroxyhexadecanoyl-CoA + NAD+ <=> 3-Oxopalmitoyl-CoA + NADH + H+ (R04737, EC 1.1.1.35). Catalysed by 3-hydroxyacyl-CoA dehydrogenase: GYM62_17470.
4. 3-Oxopalmitoyl-CoA <=> Tetradecanoyl-CoA + Acetyl-CoA. Tetradecanoyl-CoA + Acetyl-CoA <=> CoA + 3-Oxopalmitoyl-CoA (R03991, EC 2.3.1.16). Catalysed by acetyl-CoA acyltransferase: GYM62_17480.
5. Tetradecanoyl-CoA <=> trans-Tetradec-2-enoyl-CoA. Tetradecanoyl-CoA + FAD <=> trans-Tetradec-2-enoyl-CoA + FADH2 (R03990, EC 1.3.8.7, 1.3.8.8). Catalysed by acyl-CoA dehydrogenase: GYM62_05920; long-chain-acyl-CoA dehydrogenase: GYM62_08675.
6. trans-Tetradec-2-enoyl-CoA <=> (S)-3-Hydroxytetradecanoyl-CoA. Reaction R04740. No gene is listed for this step.
7. (S)-3-Hydroxytetradecanoyl-CoA <=> 3-Oxotetradecanoyl-CoA. (S)-3-Hydroxytetradecanoyl-CoA + NAD+ <=> 3-Oxotetradecanoyl-CoA + NADH (R04739, EC 1.1.1.35). Catalysed by 3-hydroxyacyl-CoA dehydrogenase: GYM62_17470.
8. 3-Oxotetradecanoyl-CoA <=> Lauroyl-CoA + Acetyl-CoA. Lauroyl-CoA + Acetyl-CoA <=> CoA + 3-Oxotetradecanoyl-CoA (R03858, EC 2.3.1.16). Catalysed by acetyl-CoA acyltransferase: GYM62_17480.
9. Lauroyl-CoA <=> 2-trans-Dodecenoyl-CoA. Lauroyl-CoA + FAD <=> 2-trans-Dodecenoyl-CoA + FADH2 (R03857, EC 1.3.8.7, 1.3.8.8). Catalysed by acyl-CoA dehydrogenase: GYM62_05920; long-chain-acyl-CoA dehydrogenase: GYM62_08675.
10. 2-trans-Dodecenoyl-CoA <=> (S)-3-Hydroxydodecanoyl-CoA. Reaction R04170. No gene is listed for this step.
11. (S)-3-Hydroxydodecanoyl-CoA <=> 3-Oxododecanoyl-CoA. (S)-3-Hydroxydodecanoyl-CoA + NAD+ <=> 3-Oxododecanoyl-CoA + NADH + H+ (R04741, EC 1.1.1.35). Catalysed by 3-hydroxyacyl-CoA dehydrogenase: GYM62_17470.
12. 3-Oxododecanoyl-CoA <=> Decanoyl-CoA + Acetyl-CoA. Decanoyl-CoA + Acetyl-CoA <=> CoA + 3-Oxododecanoyl-CoA (R04742, EC 2.3.1.16). Catalysed by acetyl-CoA acyltransferase: GYM62_17480.
13. Decanoyl-CoA <=> trans-Dec-2-enoyl-CoA. Decanoyl-CoA + FAD <=> trans-Dec-2-enoyl-CoA + FADH2 (R04754, EC 1.3.8.7, 1.3.8.8). Catalysed by acyl-CoA dehydrogenase: GYM62_05920; long-chain-acyl-CoA dehydrogenase: GYM62_08675.
14. trans-Dec-2-enoyl-CoA <=> (S)-Hydroxydecanoyl-CoA. Reaction R04744. No gene is listed for this step.
15. (S)-Hydroxydecanoyl-CoA <=> 3-Oxodecanoyl-CoA. (S)-Hydroxydecanoyl-CoA + NAD+ <=> 3-Oxodecanoyl-CoA + NADH + H+ (R04743, EC 1.1.1.35). Catalysed by 3-hydroxyacyl-CoA dehydrogenase: GYM62_17470.
16. 3-Oxodecanoyl-CoA <=> Octanoyl-CoA + Acetyl-CoA. Octanoyl-CoA + Acetyl-CoA <=> CoA + 3-Oxodecanoyl-CoA (R03778, EC 2.3.1.16). Catalysed by acetyl-CoA acyltransferase: GYM62_17480.
17. Octanoyl-CoA <=> trans-Oct-2-enoyl-CoA. Octanoyl-CoA + FAD <=> trans-Oct-2-enoyl-CoA + FADH2 (R03777, EC 1.3.8.7, 1.3.8.8). Catalysed by acyl-CoA dehydrogenase: GYM62_05920; long-chain-acyl-CoA dehydrogenase: GYM62_08675.
18. trans-Oct-2-enoyl-CoA <=> (S)-3-Hydroxyoctanoyl-CoA. Reaction R04746. No gene is listed for this step.
19. (S)-3-Hydroxyoctanoyl-CoA <=> 3-Oxooctanoyl-CoA. (S)-3-Hydroxyoctanoyl-CoA + NAD+ <=> 3-Oxooctanoyl-CoA + NADH + H+ (R04745, EC 1.1.1.35). Catalysed by 3-hydroxyacyl-CoA dehydrogenase: GYM62_17470.
20. 3-Oxooctanoyl-CoA <=> Hexanoyl-CoA + Acetyl-CoA. Hexanoyl-CoA + Acetyl-CoA <=> CoA + 3-Oxooctanoyl-CoA (R04747, EC 2.3.1.16). Catalysed by acetyl-CoA acyltransferase: GYM62_17480.
21. Hexanoyl-CoA <=> trans-Hex-2-enoyl-CoA. Hexanoyl-CoA + FAD <=> trans-Hex-2-enoyl-CoA + FADH2 (R04751, EC 1.3.8.7, 1.3.8.8). Catalysed by acyl-CoA dehydrogenase: GYM62_05920; long-chain-acyl-CoA dehydrogenase: GYM62_08675.
22. trans-Hex-2-enoyl-CoA <=> (S)-Hydroxyhexanoyl-CoA. Reaction R04749. No gene is listed for this step.
23. (S)-Hydroxyhexanoyl-CoA <=> 3-Oxohexanoyl-CoA. (S)-Hydroxyhexanoyl-CoA + NAD+ <=> 3-Oxohexanoyl-CoA + NADH + H+ (R04748, EC 1.1.1.35). Catalysed by 3-hydroxyacyl-CoA dehydrogenase: GYM62_17470.
24. 3-Oxohexanoyl-CoA <=> Butanoyl-CoA + Acetyl-CoA. Acetyl-CoA + Butanoyl-CoA <=> CoA + 3-Oxohexanoyl-CoA (R01177, EC 2.3.1.16, 2.3.1.9). Catalysed by acetyl-CoA C-acetyltransferase: GYM62_08210; acetyl-CoA acyltransferase: GYM62_17480.
25. Butanoyl-CoA <=> Crotonoyl-CoA. Butanoyl-CoA + FAD <=> FADH2 + Crotonoyl-CoA (R01175, EC 1.3.8.7). Catalysed by acyl-CoA dehydrogenase: GYM62_05920.
26. Crotonoyl-CoA <=> (S)-3-Hydroxybutanoyl-CoA. (S)-3-Hydroxybutanoyl-CoA <=> Crotonoyl-CoA + H2O (R03026, EC 4.2.1.150). Catalysed by short-chain-enoyl-CoA hydratase: GYM62_11385.
27. (S)-3-Hydroxybutanoyl-CoA <=> Acetoacetyl-CoA. (S)-3-Hydroxybutanoyl-CoA + NAD+ <=> Acetoacetyl-CoA + NADH + H+ (R01975, EC 1.1.1.35). Catalysed by 3-hydroxyacyl-CoA dehydrogenase: GYM62_17470.
28. Acetoacetyl-CoA <=> Acetyl-CoA. 2 Acetyl-CoA <=> CoA + Acetoacetyl-CoA (R00238, EC 2.3.1.16, 2.3.1.9). Catalysed by acetyl-CoA C-acetyltransferase: GYM62_08210; acetyl-CoA acyltransferase: GYM62_17480.

## Tetrahydrofolate biosynthesis, GTP => THF (module M00126, partly present)
1. GTP <=> Formamidopyrimidine nucleoside triphosphate. GTP + H2O <=> Formamidopyrimidine nucleoside triphosphate (R00428, EC 3.5.4.16). Catalysed by GTP cyclohydrolase IA: folE (GYM62_05360).
2. Formamidopyrimidine nucleoside triphosphate <=> 2,5-Diaminopyrimidine nucleoside triphosphate. Formamidopyrimidine nucleoside triphosphate + H2O <=> 2,5-Diaminopyrimidine nucleoside triphosphate + Formate (R05046, EC 3.5.4.16). Catalysed by GTP cyclohydrolase IA: folE.
3. 2,5-Diaminopyrimidine nucleoside triphosphate <=> 2,5-Diamino-6-(5'-triphosphoryl-3',4'-trihydroxy-2'-oxopentyl)-amino-4-oxopyrimidine (R05048, EC 3.5.4.16). Catalysed by GTP cyclohydrolase IA: folE.
4. 2,5-Diamino-6-(5'-triphosphoryl-3',4'-trihydroxy-2'-oxopentyl)-amino-4-oxopyrimidine <=> 7,8-Dihydroneopterin 3'-triphosphate. 7,8-Dihydroneopterin 3'-triphosphate + H2O <=> 2,5-Diamino-6-(5'-triphosphoryl-3',4'-trihydroxy-2'-oxopentyl)-amino-4-oxopyrimidine (R04639, EC 3.5.4.16). Catalysed by GTP cyclohydrolase IA: folE.
5. 7,8-Dihydroneopterin 3'-triphosphate <=> Dihydroneopterin phosphate. Reaction R04638. No gene is listed for this step.
6. Dihydroneopterin phosphate <=> 7,8-Dihydroneopterin. Reaction R04621. No gene is listed for this step.
7. 7,8-Dihydroneopterin <=> 6-(Hydroxymethyl)-7,8-dihydropterin. 7,8-Dihydroneopterin <=> Glycolaldehyde + 6-(Hydroxymethyl)-7,8-dihydropterin (R03504, EC 4.1.2.25). Catalysed by 7,8-dihydroneopterin aldolase/epimerase/oxygenase: folB (GYM62_04205).
8. 6-(Hydroxymethyl)-7,8-dihydropterin <=> 6-Hydroxymethyl-7,8-dihydropterin diphosphate. ATP + 6-(Hydroxymethyl)-7,8-dihydropterin <=> AMP + 6-Hydroxymethyl-7,8-dihydropterin diphosphate (R03503, EC 2.7.6.3). Catalysed by 2-amino-4-hydroxy-6-hydroxymethyldihydropteridine diphosphokinase: folK (GYM62_13325).
9. From the product of step 7: 6-(Hydroxymethyl)-7,8-dihydropterin <=> Dihydropteroate. 6-(Hydroxymethyl)-7,8-dihydropterin + 4-Aminobenzoate <=> Dihydropteroate + H2O (R03066, EC 2.5.1.15). Catalysed by dihydropteroate synthase: folP (GYM62_05435).
10. From the product of step 8: 6-Hydroxymethyl-7,8-dihydropterin diphosphate <=> Dihydropteroate. 6-Hydroxymethyl-7,8-dihydropterin diphosphate + 4-Aminobenzoate <=> Diphosphate + Dihydropteroate (R03067, EC 2.5.1.15). Catalysed by dihydropteroate synthase: folP.
11. Dihydropteroate <=> Dihydrofolate. ATP + Dihydropteroate + L-Glutamate <=> ADP + Orthophosphate + Dihydrofolate (R02237, EC 6.3.2.12, 6.3.2.17). Catalysed by dihydrofolate synthase / folylpolyglutamate synthase: GYM62_05895.
12. Dihydrofolate <=> Tetrahydrofolate. Tetrahydrofolate + NAD+ <=> Dihydrofolate + NADH + H+ (R00936, EC 1.5.1.3). Catalysed by dihydrofolate reductase: GYM62_07875. Alternatively: Tetrahydrofolate + NADP+ <=> Dihydrofolate + NADPH + H+ (R00939, EC 1.5.1.3). Catalysed by dihydrofolate reductase: GYM62_07875.

## KDO2-lipid A biosynthesis, Raetz pathway, LpxL-LpxM type (module M00060, partly present)
1. UDP-N-acetyl-alpha-D-glucosamine <=> UDP-3-O-(3-hydroxytetradecanoyl)-N-acetylglucosamine. (3R)-3-Hydroxytetradecanoyl-[acyl-carrier protein] + UDP-N-acetyl-alpha-D-glucosamine <=> Acyl-carrier protein + UDP-3-O-(3-hydroxytetradecanoyl)-N-acetylglucosamine (R04567, EC 2.3.1.129). Catalysed by UDP-N-acetylglucosamine acyltransferase: lpxA (GYM62_02785).
2. UDP-3-O-(3-hydroxytetradecanoyl)-N-acetylglucosamine <=> UDP-3-O-(3-hydroxytetradecanoyl)-D-glucosamine. UDP-3-O-(3-hydroxytetradecanoyl)-N-acetylglucosamine + H2O <=> UDP-3-O-(3-hydroxytetradecanoyl)-D-glucosamine + Acetate (R04587, EC 3.5.1.108). Catalysed by UDP-3-O-[3-hydroxymyristoyl] N-acetylglucosamine deacetylase / 3-hydroxyacyl-[acyl-carrier-protein] dehydratase: GYM62_02790.
3. UDP-3-O-(3-hydroxytetradecanoyl)-D-glucosamine <=> UDP-2,3-bis(3-hydroxytetradecanoyl)glucosamine. UDP-3-O-(3-hydroxytetradecanoyl)-D-glucosamine + (3R)-3-Hydroxytetradecanoyl-[acyl-carrier protein] <=> UDP-2,3-bis(3-hydroxytetradecanoyl)glucosamine + Acyl-carrier protein (R04550, EC 2.3.1.191). Catalysed by UDP-3-O-[3-hydroxymyristoyl] glucosamine N-acyltransferase: lpxD (GYM62_02795).
4. UDP-2,3-bis(3-hydroxytetradecanoyl)glucosamine <=> Lipid X. UDP-2,3-bis(3-hydroxytetradecanoyl)glucosamine + H2O <=> UMP + Lipid X (R04549, EC 3.6.1.54). Catalysed by UDP-2,3-diacylglucosamine hydrolase: GYM62_11600.
